PWY-8279 in an organism or community that the file does not name
Subsystem of filtered-Reactions.tbl (DriesClose/Validation-PaRMMoSaHN), a genome-scale metabolic model of an organism or community that the file does not name. It holds 23 reactions and 4 genes.

- H+ + Myristoyl-ACP + Malonyl-acyl-carrierprotein- -> CO2 + 3-oxohexadecanoyl-acp + ACP in the cytosol. Tetradecanoyl-[acyl-carrier protein]:malonyl-[acyl-carrier-protein] C-acyltransferase (decarboxylating) (EC 2.3.1.179, 2.3.1.41), encoded by NOEMGP_14415 or NOEMGP_14430 or NOEMGP_14440.
- H+ + Butyryl-ACP + Malonyl-acyl-carrierprotein- -> CO2 + 3-Oxohexanoyl-[acp] + ACP in the cytosol. butyryl-[acyl-carrier protein]:malonyl-[acyl-carrier-protein] C-acyltransferase (decarboxylating) (EC 2.3.1.179, 2.3.1.41), encoded by NOEMGP_14415 or NOEMGP_14430 or NOEMGP_14440.
- H+ + Decanoyl-ACP + Malonyl-acyl-carrierprotein- -> CO2 + 3-oxododecanoyl-acp + ACP in the cytosol. Decanoyl-[acyl-carrier protein]:malonyl-[acyl-carrier-protein] C-acyltransferase (decarboxylating) (EC 2.3.1.179, 2.3.1.41), encoded by NOEMGP_14415 or NOEMGP_14430 or NOEMGP_14440.
- H+ + NADPH + (2E)-Octenoyl-[acp] -> NADP + Octanoyl-ACP in the cytosol. Octanoyl-[acyl-carrier protein]:malonyl-CoA C-acyltransferase(decarboxylating, oxoacyl- and enoyl-reducing and thioester-hydrolysing) (EC 2.3.1.86, 2.3.1.85), encoded by NOEMGP_14425 or NOEMGP_14430.
- H+ + Octanoyl-ACP + Malonyl-acyl-carrierprotein- -> CO2 + 3-oxodecanoyl-acp + ACP in the cytosol. Octanoyl-[acyl-carrier protein]:malonyl-[acyl-carrier-protein] C-acyltransferase (decarboxylating) (EC 2.3.1.179, 2.3.1.41), encoded by NOEMGP_14415 or NOEMGP_14430 or NOEMGP_14440.
- H+ + NADPH + (2E)-Dodecenoyl-[acp] -> NADP + Dodecanoyl-ACP in the cytosol. Dodecanoyl-[acyl-carrier protein]: malonyl-CoA C-acyltransferase(decarboxylating, oxoacyl- and enoyl-reducing and thioester-hydrolysing) (EC 2.3.1.86, 2.3.1.85), encoded by NOEMGP_14425 or NOEMGP_14430.
- H+ + Dodecanoyl-ACP + Malonyl-acyl-carrierprotein- -> CO2 + 3-oxotetradecanoyl-acp + ACP in the cytosol. dodecanoyl-[acyl-carrier-protein]:malonyl-[acyl-carrier-protein] C-acyltransferase (decarboxylating) (EC 2.3.1.179, 2.3.1.41), encoded by NOEMGP_14415 or NOEMGP_14430 or NOEMGP_14440.
- H+ + NADPH + (2E)-Hexenoyl-[acp] -> NADP + Hexanoyl-ACP in the cytosol. Hexanoyl-[acyl-carrier protein]:oxoacyl- and enoyl-reducing and thioester-hydrolysing) (EC 2.3.1.86, 2.3.1.85), encoded by NOEMGP_14425 or NOEMGP_14430.
- H+ + Hexanoyl-ACP + Malonyl-acyl-carrierprotein- -> CO2 + 3-oxooctanoyl-acp + ACP in the cytosol. hexanoyl-[acyl-carrier protein]:malonyl-[acyl-carrier-protein] C-acyltransferase (decarboxylating) (EC 2.3.1.179, 2.3.1.41), encoded by NOEMGP_14415 or NOEMGP_14430 or NOEMGP_14440.
- H+ + NADPH + trans-2,3-Dehydroacyl-[acyl-carrier protein] -> NADP + Acyl-[acyl-carrier protein] in the cytosol. Acyl-[acyl-carrier protein]:NADP+ oxidoreductase (A-specific) (EC 1.3.1.10, 1.3.1.104, 1.3.1.39), encoded by NOEMGP_14425.
- H+ + Malonyl-acyl-carrierprotein- + cis-dec-3-enoyl-[acyl-carrier protein] -> CO2 + ACP + 3-oxo-cis-dodec-5-enoyl-[acyl-carrier protein] in the cytosol. 3-oxoacyl-[acyl-carrier-protein] synthase (n-C12:1) (EC 2.3.1.179, 2.3.1.41), encoded by NOEMGP_14440.
- H+ + Malonyl-acyl-carrierprotein- + cis-dodec-5-enoyl-[acyl-carrier protein] -> CO2 + ACP + 3-oxo-cis-myristol-7-eoyl-[acyl-carrier protein] in the cytosol. 3-oxoacyl-[acyl-carrier-protein] synthase (n-C14:1) (EC 2.3.1.179, 2.3.1.41), encoded by NOEMGP_14440.
- H+ + Malonyl-acyl-carrierprotein- + Tetradecenoyl-ACP -> CO2 + ACP + 3-oxo-cis-palm-9-eoyl-[acyl-carrier protein] in the cytosol. 3-oxoacyl-[acyl-carrier-protein] synthase (n-C16:1) (EC 2.3.1.179, 2.3.1.41), encoded by NOEMGP_14440.
- H+ + Malonyl-acyl-carrierprotein- + Hexadecenoyl-ACP -> CO2 + ACP + 3-oxo-cis-vacc-11-enoyl-[acyl-carrier protein] in the cytosol. 3-oxoacyl-[acyl-carrier-protein] synthase (n-C18:1) (EC 2.3.1.179, 2.3.1.41), encoded by NOEMGP_14440.
- H+ + NADPH + (2E)-Hexadecenoyl-[acp] <-> NADP + Palmitoyl-ACP in the cytosol. trans hexadecenoyl-[acp] reductase (NADPH, B-specific) (EC 1.3.1.10, 1.3.1.104, 1.3.1.39), encoded by NOEMGP_14425.
- H+ + Malonyl-acyl-carrierprotein- + Palmitoyl-ACP -> CO2 + ACP + 3-Oxooctadecanoyl-[acyl-carrier protein] in the cytosol. 3-oxoacyl-[acyl-carrier-protein] synthase (n-C18:0) (EC 2.3.1.179, 2.3.1.41), encoded by NOEMGP_14440.
- 12 H+ + 8 NADPH + 4 Malonyl-acyl-carrierprotein- + Iso-C6:0 ACP -> 4 CO2 + 4 H2O + 8 NADP + 4 ACP + Iso-C14:0 ACP in the cytosol. b-ketoacyl synthetase (Iso-C14:0) (EC 2.3.1.179, 2.3.1.41), encoded by NOEMGP_14440.
- 12 H+ + 8 NADPH + 4 Malonyl-acyl-carrierprotein- + Iso-C7:0 ACP -> 4 CO2 + 4 H2O + 8 NADP + 4 ACP + iso-C15:0 ACP in the cytosol. b-ketoacyl synthetase (Iso-C15:0) (EC 2.3.1.179, 2.3.1.41), encoded by NOEMGP_14440.
- 15 H+ + 10 NADPH + 5 Malonyl-acyl-carrierprotein- + Fatty Acid (n-C5:0 ACP) -> 5 CO2 + 5 H2O + 10 NADP + 5 ACP + pentadecanoyl-ACP (n-C15:0ACP) in the cytosol. b-ketoacyl synthetase (C15:0) (EC 2.3.1.179, 2.3.1.41), encoded by NOEMGP_14440.
- 15 H+ + 10 NADPH + 5 Malonyl-acyl-carrierprotein- + Iso-C6:0 ACP -> 5 CO2 + 5 H2O + 10 NADP + 5 ACP + Iso-C16:0 ACP in the cytosol. b-ketoacyl synthetase (Iso-C16:0) (EC 2.3.1.179, 2.3.1.41), encoded by NOEMGP_14440.
- 18 H+ + 12 NADPH + 6 Malonyl-acyl-carrierprotein- + Fatty Acid (n-C5:0 ACP) -> 6 CO2 + 6 H2O + 12 NADP + 6 ACP + heptadecanoyl-ACP (n-C17:0ACP) in the cytosol. b-ketoacyl synthetase (C17:0) (EC 2.3.1.179, 2.3.1.41), encoded by NOEMGP_14440.
- H+ + Malonyl-acyl-carrierprotein- -> CO2 + Acetyl-ACP in the cytosol. MALONYL-ACPDECARBOX-RXN (EC 2.3.1.179, 2.3.1.41), encoded by NOEMGP_14440.
- H+ + Malonyl-acyl-carrierprotein- + Acetyl-ACP -> CO2 + Acetoacetyl-ACP + ACP in the cytosol. Acyl-[acyl-carrier-protein]:malonyl-[acyl-carrier-protein] C-acyltransferase (decarboxylating) (EC 2.3.1.179, 2.3.1.41), encoded by NOEMGP_14415 or NOEMGP_14430 or NOEMGP_14440.

Genes: NOEMGP_14415, NOEMGP_14430, NOEMGP_14440, NOEMGP_14425